Dioxin degradation - Nocardioides sp. S5-5
KEGG pathway nocs00621
Organism: Nocardioides sp. S5-5
Derived from the reference map by orthology, which does not show that the pathway is active here.
Only part of this genome's gene assignments is listed here.
Class: Metabolism > Xenobiotics biodegradation and metabolism

Reactions:
- 4-Hydroxy-2-oxopentanoate => Pyruvate + Acetaldehyde. Acetaldehyde + Pyruvate <=> 4-Hydroxy-2-oxopentanoate (R00750, EC 4.1.3.39). Catalysed by 4-hydroxy 2-oxovalerate aldolase: dmpG (ACUP6Y_20795).
